Phenylalanine, tyrosine and tryptophan biosynthesis in Streptococcus criceti
Subsystem of Streptococcus_criceti_MAG_02__testmultiplegenomes_RAST_fbamodel_SEED_model (TheMEMOLab/SalmonMicrobialGenomeAtlas_SMGA), a genome-scale metabolic model of Streptococcus criceti. It holds 10 reactions and 10 genes.
The model file names no subsystems; reactions are grouped by the subsystem or pathway that their identifiers have in BiGG, VMH, KEGG or MetaCyc, so a group may be only a fragment of its pathway.

1. ATP:shikimate 3-phosphotransferase (rxn01739_c0), EC 2.7.1.71
   ATP + Shikimate → ADP + H+ + 3-phosphoshikimate  (cytosol_0)
   Genes: Streptococcus_criceti_MAG_02__testmultiplegenomes.RAST.CDS.3015

2. Phosphoenolpyruvate 3 phosphoshikimate 5 O 1 carboxyvinyl transferase (rxn02476_c0), EC 2.5.1.19
   Phosphoenolpyruvate + 3-phosphoshikimate ⇌ Phosphate + 5-O--1-Carboxyvinyl-3-phosphoshikimate  (cytosol_0)
   Genes: Streptococcus_criceti_MAG_02__testmultiplegenomes.RAST.CDS.3014

3. Chorismate pyruvatemutase (rxn01256_c0), EC 5.4.99.5
   Chorismate → Prephenate  (cytosol_0)
   Genes: Streptococcus_criceti_MAG_02__testmultiplegenomes.RAST.CDS.1023 or Streptococcus_criceti_MAG_02__testmultiplegenomes.RAST.CDS.3016

4. Prephenate:NAD+ oxidoreductase(decarboxylating) (rxn01268_c0), EC 1.3.1.12
   NAD + Prephenate → NADH + CO2 + p-hydroxyphenylpyruvate  (cytosol_0)
   Genes: Streptococcus_criceti_MAG_02__testmultiplegenomes.RAST.CDS.565 or Streptococcus_criceti_MAG_02__testmultiplegenomes.RAST.CDS.3014

5. Prephenate:NADP+ oxidoreductase(decarboxylating) (rxn01269_c0), EC 1.3.1.13
   NADP + Prephenate → NADPH + CO2 + p-hydroxyphenylpyruvate  (cytosol_0)
   Genes: Streptococcus_criceti_MAG_02__testmultiplegenomes.RAST.CDS.565

6. prephenate hydro lyase decarboxylating phenylpyruvate forming (rxn01000_c0), EC 4.2.1.51, 4.2.1.91
   H+ + Prephenate → H2O + CO2 + Phenylpyruvate  (cytosol_0)
   Genes: Streptococcus_criceti_MAG_02__testmultiplegenomes.RAST.CDS.1023 or Streptococcus_criceti_MAG_02__testmultiplegenomes.RAST.CDS.3016

7. N 5 Phospho D ribosylanthranilate pyrophosphate phosphoribosyl transferase (rxn00791_c0), EC 2.4.2.18
   Anthranilate + PRPP → PPi + H+ + N-5-phosphoribosyl-anthranilate  (cytosol_0)
   Genes: Streptococcus_criceti_MAG_02__testmultiplegenomes.RAST.CDS.2895

8. 3-Dehydroquinate hydro-lyase (rxn02213_c0), EC 4.2.1.10
   5-Dehydroquinate → H2O + 3-Dehydroshikimate  (cytosol_0)
   Genes: Streptococcus_criceti_MAG_02__testmultiplegenomes.RAST.CDS.3392

9. Phosphoenolpyruvate D erythrose 4 phosphate C 1 carboxyvinyltransferase phosphate hydrolysing 2 carboxy 2 oxoethyl forming (rxn01332_c0), EC 2.5.1.54, 4.1.2.15
   H2O + Phosphoenolpyruvate + D-Erythrose4-phosphate → Phosphate + DAHP  (cytosol_0)
   Genes: Streptococcus_criceti_MAG_02__testmultiplegenomes.RAST.CDS.473 or Streptococcus_criceti_MAG_02__testmultiplegenomes.RAST.CDS.2006

10. 1 2 Carboxyphenylamino 1 deoxy D ribulose 5 phosphate carboxy lyasecyclizing (rxn02507_c0), EC 4.1.1.48
   H+ + 1-(2-carboxyphenylamino)-1-deoxyribulose 5-phosphate → H2O + CO2 + Indoleglycerol phosphate  (cytosol_0)
   Genes: Streptococcus_criceti_MAG_02__testmultiplegenomes.RAST.CDS.2894

Genes: Streptococcus_criceti_MAG_02__testmultiplegenomes.RAST.CDS.3015, Streptococcus_criceti_MAG_02__testmultiplegenomes.RAST.CDS.565, Streptococcus_criceti_MAG_02__testmultiplegenomes.RAST.CDS.3014, Streptococcus_criceti_MAG_02__testmultiplegenomes.RAST.CDS.1023, Streptococcus_criceti_MAG_02__testmultiplegenomes.RAST.CDS.3016, Streptococcus_criceti_MAG_02__testmultiplegenomes.RAST.CDS.2895, Streptococcus_criceti_MAG_02__testmultiplegenomes.RAST.CDS.3392, Streptococcus_criceti_MAG_02__testmultiplegenomes.RAST.CDS.473, Streptococcus_criceti_MAG_02__testmultiplegenomes.RAST.CDS.2006, Streptococcus_criceti_MAG_02__testmultiplegenomes.RAST.CDS.2894